Paenibacillus_SEED_model (davidarturolr/BCOM4102): Amino sugar and nucleotide sugar metabolism
Organism: an organism or community that the file does not name
18 reactions and 29 genes.
The model file names no subsystems; reactions are grouped by the subsystem or pathway that their identifiers have in BiGG, VMH, KEGG or MetaCyc, so a group may be only a fragment of its pathway.

1. CDP-3,6-dideoxy-D-glucose 2-epimerase, EC 5.1.3.10
   CDPparatose <-> CDPtyvelose  (cytosol_0)
   Genes: fig|6666666.757261.peg.964

2. N-Acetyl-D-glucosamine 1-phosphate 1,6-phosphomutase, EC 5.4.2.3
   N-Acetyl-D-glucosamine 6-phosphate <-> N-Acetyl-D-glucosamine1-phosphate  (cytosol_0)
   Genes: fig|6666666.757261.peg.3012 or fig|6666666.757261.peg.416 or fig|6666666.757261.peg.242

3. UTP:N-acetyl-alpha-D-glucosamine-1-phosphate uridylyltransferase, EC 2.7.7.23
   UTP + N-Acetyl-D-glucosamine1-phosphate <-> PPi + UDP-N-acetylglucosamine  (cytosol_0)
   Genes: (fig|6666666.757261.peg.1042 and fig|6666666.757261.peg.1042) or fig|6666666.757261.peg.2892

4. UDP-N-acetyl-D-glucosamine 2-epimerase, EC 3.2.1.183, 5.1.3.14
   H2O + UDP-N-acetylglucosamine -> UDP + N-Acetyl-D-mannosamine  (cytosol_0)
   Genes: fig|6666666.757261.peg.964

5. N Acetylneuraminate pyruvate lyase N acetyl D mannosamine forming, EC 2.7.1.59, 4.1.3.3, 4.2.1.66
   Neu5Ac <-> Pyruvate + N-Acetyl-D-mannosamine  (cytosol_0)
   Genes: (fig|6666666.757261.peg.2085 or fig|6666666.757261.peg.229) or (fig|6666666.757261.peg.229 or fig|6666666.757261.peg.2085)

6. phosphoenolpyruvate N acetyl D mannosamine C 1 carboxyvinyltransferase phosphate hydrolysing 2 carboxy 2 oxoethyl forming, EC 2.5.1.56, 4.1.3.19
   H2O + Phosphoenolpyruvate + N-Acetyl-D-mannosamine -> Phosphate + Neu5Ac  (cytosol_0)
   Genes: fig|6666666.757261.peg.901

7. ATP:N-acyl-D-mannosamine 6-phosphotransferase, EC 2.7.1.60
   ATP + N-Acetyl-D-mannosamine <-> ADP + H+ + N-Acetylmannosamine 6-phosphate  (cytosol_0)
   Genes: fig|6666666.757261.peg.2086 or fig|6666666.757261.peg.224

8. N-Acetyl-D-glucosamine 6-phosphate 2-epimerase, EC 5.1.3.9
   N-Acetyl-D-glucosamine 6-phosphate <-> N-Acetylmannosamine 6-phosphate  (cytosol_0)
   Genes: fig|6666666.757261.peg.225 or fig|6666666.757261.peg.2084

9. UDP-N-acetyl-D-glucosamine 4-epimerase, EC 5.1.3.2, 5.1.3.7
   UDP-N-acetylglucosamine <-> UDP-N-acetyl-D-galactosamine  (cytosol_0)
   Genes: fig|6666666.757261.peg.602 or fig|6666666.757261.peg.1223 or fig|6666666.757261.peg.1662 or fig|6666666.757261.peg.909 or fig|6666666.757261.peg.334

10. UDP-N-acetyl-D-glucosamine 2-epimerase, EC 5.1.3.14
   UDP-N-acetylglucosamine <-> UDP-N-acetyl-D-mannosamine  (cytosol_0)
   Genes: fig|6666666.757261.peg.964

11. UDP-N-acetyl-D-mannosamine:NAD+ 1-oxidoreductase, EC 1.1.1.-, 1.1.1.336
   H2O + 2 NAD + UDP-N-acetyl-D-mannosamine <-> 2 NADH + 3 H+ + UDP-N-acetyl-D-mannosaminouronate  (cytosol_0)
   Genes: fig|6666666.757261.peg.3207

12. Phosphoenolpyruvate UDP N acetyl D glucosamine 1 carboxyvinyl transferase, EC 2.5.1.7
   UDP-N-acetylglucosamine + Phosphoenolpyruvate <-> Phosphate + UDP-N-acetylglucosamine enolpyruvate  (cytosol_0)
   Genes: fig|6666666.757261.peg.950 or fig|6666666.757261.peg.4102 or fig|6666666.757261.peg.1537

13. UDP-N-acetylmuramate:NADP+ oxidoreductase, EC 1.1.1.158, 1.3.1.98
   NADP + UDP-MurNAc <-> NADPH + H+ + UDP-N-acetylglucosamine enolpyruvate  (cytosol_0)
   Genes: fig|6666666.757261.peg.4103 or fig|6666666.757261.peg.47

14. N-Acetyl-D-glucosamine-6-phosphate amidohydrolase, EC 3.5.1.25
   H2O + N-Acetyl-D-glucosamine 6-phosphate <-> Acetate + D-Glucosamine phosphate  (cytosol_0)
   Genes: fig|6666666.757261.peg.3666 or fig|6666666.757261.peg.197

15. D glucosamine 6 phosphate aminohydrolase ketol isomerizing, EC 3.5.99.6
   H2O + D-Glucosamine phosphate -> NH3 + D-fructose-6-phosphate  (cytosol_0)
   Genes: fig|6666666.757261.peg.198

16. D-Glucosamine 1-phosphate 1,6-phosphomutase, EC 5.4.2.10
   D-Glucosamine1-phosphate <-> D-Glucosamine phosphate  (cytosol_0)
   Genes: fig|6666666.757261.peg.744

17. chitobiose N acetylglucosaminohydrolase, EC 3.2.1.52
   H2O + Chitobiose -> 2 N-Acetyl-D-glucosamine  (cytosol_0)
   Genes: fig|6666666.757261.peg.209

18. Acetyl-CoA:D-glucosamine-1-phosphate N-acetyltransferase, EC 2.3.1.157
   Acetyl-CoA + D-Glucosamine1-phosphate -> CoA + H+ + N-Acetyl-D-glucosamine1-phosphate  (cytosol_0)
   Genes: fig|6666666.757261.peg.1042 and fig|6666666.757261.peg.1042

Genes: fig|6666666.757261.peg.2085, fig|6666666.757261.peg.229, fig|6666666.757261.peg.964, fig|6666666.757261.peg.602, fig|6666666.757261.peg.1223, fig|6666666.757261.peg.1662, fig|6666666.757261.peg.909, fig|6666666.757261.peg.334, fig|6666666.757261.peg.3012, fig|6666666.757261.peg.416, fig|6666666.757261.peg.242, fig|6666666.757261.peg.3666, fig|6666666.757261.peg.197, fig|6666666.757261.peg.3207, fig|6666666.757261.peg.901, fig|6666666.757261.peg.2086, fig|6666666.757261.peg.224, fig|6666666.757261.peg.198, fig|6666666.757261.peg.225, fig|6666666.757261.peg.2084, fig|6666666.757261.peg.4103, fig|6666666.757261.peg.47, fig|6666666.757261.peg.950, fig|6666666.757261.peg.4102, fig|6666666.757261.peg.1537, fig|6666666.757261.peg.209, fig|6666666.757261.peg.1042, fig|6666666.757261.peg.744, fig|6666666.757261.peg.2892